unsaturated, even numbered fatty acid beta-oxidation in an organism or community that the file does not name
Subsystem of GCA_003086375-draft (mjrimon/Sulfolobus-panGEM), a genome-scale metabolic model of an organism or community that the file does not name. It holds 22 reactions and 1 gene.

1. 3-Hydroxypropionyl-CoA hydro-lyase (rxn02181_c0), EC 4.2.1.17
   3-Hydroxypropanoyl-CoA <-> H2O + Acrylyl-CoA  (cytosol)
   Genes: PVU70008.1

2. 3-Hydroxyisopentyl-CoA hydro-lyase (rxn02888_c0), EC 4.2.1.17
   3-Hydroxyisovaleryl-CoA <-> H2O + H+ + Dimethylacryloyl-CoA  (cytosol)
   Genes: PVU70008.1

3. (S)-3-Hydroxydodecanoyl-CoA hydro-lyase (rxn02911_c0), EC 4.2.1.17
   (S)-3-Hydroxydodecanoyl-CoA <-> H2O + (2E)-Dodecenoyl-CoA  (cytosol)
   Genes: PVU70008.1

4. (2S,3S)-3-Hydroxy-2-methylbutanoyl-CoA hydro-liase (rxn02934_c0), EC 4.2.1.17
   2-methyl-3-hydroxy-butyryl-CoA <-> H2O + Tiglyl-CoA  (cytosol)
   Genes: PVU70008.1

5. Enoyl-CoA-hydratase-1 (rxn13450_c0), EC 4.2.1.17
   H2O + H+ + Tiglyl-CoA <-> 3-Hydroxy-2-methyl-butyryl-CoA  (cytosol)
   Genes: PVU70008.1

6. (S)-3-Hydroxyisobutyryl-CoA hydro-lyase (rxn02949_c0), EC 4.2.1.17
   H2O + Methacrylyl-CoA <-> (S)-3-Hydroxyisobutyryl-CoA  (cytosol)
   Genes: PVU70008.1

7. (S)-3-Hydroxyhexadecanoyl-CoA hydro-lyase (rxn03240_c0), EC 4.2.1.17
   (S)-3-Hydroxyhexadecanoyl-CoA <-> H2O + (2E)-Hexadecenoyl-CoA  (cytosol)
   Genes: PVU70008.1

8. (S)-3-Hydroxytetradecanoyl-CoA hydro-lyase (rxn03241_c0), EC 4.2.1.17
   (S)-3-Hydroxytetradecanoyl-CoA <-> H2O + (2E)-Tetradecenoyl-CoA  (cytosol)
   Genes: PVU70008.1

9. (S)-Hydroxydecanoyl-CoA hydro-lyase (rxn03245_c0), EC 4.2.1.17
   (S)-Hydroxydecanoyl-CoA <-> H2O + (2E)-Decenoyl-CoA  (cytosol)
   Genes: PVU70008.1

10. (S)-Hydroxyoctanoyl-CoA hydro-lyase (rxn03247_c0), EC 4.2.1.17
   (S)-Hydroxyoctanoyl-CoA <-> H2O + (2E)-Octenoyl-CoA  (cytosol)
   Genes: PVU70008.1

11. (S)-Hydroxyhexanoyl-CoA hydro-lyase (rxn03250_c0), EC 4.2.1.17
   (S)-Hydroxyhexanoyl-CoA <-> H2O + (2E)-Hexenoyl-CoA  (cytosol)
   Genes: PVU70008.1

12. cis-2-Methyl-5-isopropylhexa-2,5-dienoyl-CoA hydro-lyase (rxn04274_c0), EC 4.2.1.17
   H2O + cis-2-Methyl-5-isopropylhexa-2,5-dienoyl-CoA <-> 3-Hydroxy-2,6-dimethyl-5-methylene-heptanoyl-CoA  (cytosol)
   Genes: PVU70008.1

13. trans-2-Methyl-5-isopropylhexa-2,5-dienoyl-CoA hydro-lyase (rxn04275_c0), EC 4.2.1.17
   H2O + trans-2-Methyl-5-isopropylhexa-2,5-dienoyl-CoA <-> 3-Hydroxy-2,6-dimethyl-5-methylene-heptanoyl-CoA  (cytosol)
   Genes: PVU70008.1

14. (3S)-3-hydroxyacyl-CoA hydro-lyase (rxn04751_c0), EC 4.2.1.17
   H2O + 5-Carboxy-2-pentenoyl-CoA <-> H+ + (3S)-3-Hydroxyadipyl-CoA  (cytosol)
   Genes: PVU70008.1

15. (3S)-3-Hydroxyacyl-CoA hydro-lyase (rxn06216_c0), EC 4.2.1.17
   (S)-3-Hydroxyacyl-CoA <-> H2O + trans-2-Enoyl-CoA  (cytosol)
   Genes: PVU70008.1

16. (3R)-3-Hydroxyacyl-CoA hydro-lyase (rxn06347_c0), EC 4.2.1.17
   (R)-3-Hydroxyacyl-CoA <-> H2O + cis-2,3-Dehydroacyl-CoA  (cytosol)
   Genes: PVU70008.1

17. rxn07679 (rxn07679_c0), EC 4.2.1.17
   3-Hydroxy-OPC8-CoA <-> H2O + trans-2-Enoyl-OPC8-CoA  (cytosol)
   Genes: PVU70008.1

18. rxn07683 (rxn07683_c0), EC 4.2.1.17
   3-Hydroxy-OPC6-CoA <-> H2O + trans-2-Enoyl-OPC6-CoA  (cytosol)
   Genes: PVU70008.1

19. rxn07687 (rxn07687_c0), EC 4.2.1.17
   3-Hydroxy-OPC4-CoA <-> H2O + trans-2-Enoyl-OPC4-CoA  (cytosol)
   Genes: PVU70008.1

20. 3-hydroxy-5-methylhex-4-enoyl-CoA hydro-lyase (rxn07882_c0), EC 4.2.1.17
   H2O + (2E)-5-Methylhexa-2,4-dienoyl-CoA <-> 3-Hydroxy-5-methylhex-4-enoyl-CoA  (cytosol)
   Genes: PVU70008.1

21. 3-hydroxyacyl-CoA dehydratase (3-hydroxyoctadecanoyl-CoA) (rxn08413_c0), EC 4.2.1.17
   (S)-3-Hydroxyoctadecanoyl-CoA <-> H2O + (2E)-Octadecenoyl-CoA  (cytosol)
   Genes: PVU70008.1

22. Enoyl-CoA hydratase (rxn11152_c0), EC 4.2.1.17
   H2O + H+ + Methacrylyl-CoA <-> 3-Hydroxyisobutyryl-CoA  (cytosol)
   Genes: PVU70008.1